FNEF8-bin_25_2 (celawson87/reverseEcology): Valine, leucine and isoleucine degradation
Organism: an organism or community that the file does not name
20 reactions and 21 genes.
The model file names no subsystems; reactions are grouped by the subsystem or pathway that their identifiers have in BiGG, VMH, KEGG or MetaCyc, so a group may be only a fragment of its pathway.

1. (2S,3S)-3-hydroxy-2-methylbutanoyl-CoA:NAD+ oxidoreductase, EC 1.1.1.178, 1.1.1.35
   NAD + 2-methyl-3-hydroxy-butyryl-CoA ⇌ NADH + H+ + 2-Methylacetoacetyl-CoA  (cytosol)
   Genes: ((FNEF8-bin_25_2_._CDS_._8783 or FNEF8-bin_25_2_._CDS_._8623) and FNEF8-bin_25_2_._CDS_._8783) or (FNEF8-bin_25_2_._CDS_._8623 or FNEF8-bin_25_2_._CDS_._8783)

2. acetyl CoA propanoyl CoA 2 C acetyltransferase, EC 2.3.1.16, 2.3.1.9
   Acetyl-CoA + Propionyl-CoA ⇌ CoA + 2-Methylacetoacetyl-CoA  (cytosol)
   Genes: FNEF8-bin_25_2_._CDS_._6066 or FNEF8-bin_25_2_._CDS_._8784 or FNEF8-bin_25_2_._CDS_._6051

3. 2 methylpropanoyl CoA enzyme N6 dihydrolipoyllysine S 2 methylpropanoyltransferase, EC 2.3.1.168
   Dihydrolipoamide + Isobutyryl-CoA ⇌ CoA + S-(2-Methylpropionyl)-dihydrolipoamide  (cytosol)
   Genes: FNEF8-bin_25_2_._CDS_._6580

4. rxn07431, EC 1.2.4.4
   Lipoamide + 2-Methyl-1-hydroxypropyl-TPP ⇌ TPP + S-(2-Methylpropionyl)-dihydrolipoamide  (cytosol)
   Genes: (FNEF8-bin_25_2_._CDS_._9497 or FNEF8-bin_25_2_._CDS_._7896 or FNEF8-bin_25_2_._CDS_._9087) and (FNEF8-bin_25_2_._CDS_._9497 or FNEF8-bin_25_2_._CDS_._7896 or FNEF8-bin_25_2_._CDS_._9087)

5. rxn07434, EC 1.2.4.4
   TPP + H+ + 3MOP → CO2 + 2-Methyl-1-hydroxybutyl-TPP  (cytosol)
   Genes: (FNEF8-bin_25_2_._CDS_._9087 or FNEF8-bin_25_2_._CDS_._7896 or FNEF8-bin_25_2_._CDS_._9497) and (FNEF8-bin_25_2_._CDS_._9497 or FNEF8-bin_25_2_._CDS_._9087 or FNEF8-bin_25_2_._CDS_._7896)

6. rxn07435, EC 1.2.4.4
   Lipoamide + 2-Methyl-1-hydroxybutyl-TPP ⇌ TPP + S-(2-Methylbutanoyl)-dihydrolipoamide-E  (cytosol)
   Genes: (FNEF8-bin_25_2_._CDS_._9087 or FNEF8-bin_25_2_._CDS_._7896 or FNEF8-bin_25_2_._CDS_._9497) and (FNEF8-bin_25_2_._CDS_._7896 or FNEF8-bin_25_2_._CDS_._9087 or FNEF8-bin_25_2_._CDS_._9497)

7. rxn07433, EC 1.2.4.4
   Lipoamide + 3-Methyl-1-hydroxybutyl-TPP ⇌ TPP + S-(3-Methylbutanoyl)-dihydrolipoamide-E  (cytosol)
   Genes: (FNEF8-bin_25_2_._CDS_._9497 or FNEF8-bin_25_2_._CDS_._7896 or FNEF8-bin_25_2_._CDS_._9087) and (FNEF8-bin_25_2_._CDS_._9497 or FNEF8-bin_25_2_._CDS_._7896 or FNEF8-bin_25_2_._CDS_._9087)

8. rxn07430, EC 1.2.4.4
   TPP + H+ + 3-Methyl-2-oxobutanoate → CO2 + 2-Methyl-1-hydroxypropyl-TPP  (cytosol)
   Genes: (FNEF8-bin_25_2_._CDS_._7896 or FNEF8-bin_25_2_._CDS_._9087 or FNEF8-bin_25_2_._CDS_._9497) and (FNEF8-bin_25_2_._CDS_._9497 or FNEF8-bin_25_2_._CDS_._7896 or FNEF8-bin_25_2_._CDS_._9087)

9. rxn07432, EC 1.2.4.4
   TPP + H+ + 4MOP → CO2 + 3-Methyl-1-hydroxybutyl-TPP  (cytosol)
   Genes: (FNEF8-bin_25_2_._CDS_._7896 or FNEF8-bin_25_2_._CDS_._9087 or FNEF8-bin_25_2_._CDS_._9497) and (FNEF8-bin_25_2_._CDS_._9087 or FNEF8-bin_25_2_._CDS_._7896 or FNEF8-bin_25_2_._CDS_._9497)

10. 3 methylbutanoyl CoA enzyme N6 dihydrolipoyllysine S 3 methylbutanoyltransferase, EC 2.3.1.168
   Dihydrolipoamide + Isovaleryl-CoA ⇌ CoA + S-(3-Methylbutanoyl)-dihydrolipoamide-E  (cytosol)
   Genes: FNEF8-bin_25_2_._CDS_._6580

11. S 2 methylbutanoyl CoA enzyme N6 dihydrolipoyllysine S 2 methylbutanoyltransferase, EC 2.3.1.168
   Dihydrolipoamide + 2-Methylbutyryl-CoA ⇌ CoA + S-(2-Methylbutanoyl)-dihydrolipoamide-E  (cytosol)
   Genes: FNEF8-bin_25_2_._CDS_._6580

12. L-Isoleucine:2-oxoglutarate aminotransferase, EC 2.6.1.42
   2-Oxoglutarate + L-Isoleucine ⇌ L-Glutamate + 3MOP  (cytosol)
   Genes: FNEF8-bin_25_2_._CDS_._5315 or FNEF8-bin_25_2_._CDS_._7005 or FNEF8-bin_25_2_._CDS_._7751

13. L-Valine:2-oxoglutarate aminotransferase, EC 2.6.1.42, 2.6.1.6
   2-Oxoglutarate + L-Valine ⇌ L-Glutamate + 3-Methyl-2-oxobutanoate  (cytosol)
   Genes: FNEF8-bin_25_2_._CDS_._7005 or FNEF8-bin_25_2_._CDS_._5315 or FNEF8-bin_25_2_._CDS_._7751

14. L-Leucine:2-oxoglutarate aminotransferase, EC 2.6.1.42, 2.6.1.6, 2.6.1.67
   2-Oxoglutarate + L-Leucine ⇌ L-Glutamate + 4MOP  (cytosol)
   Genes: FNEF8-bin_25_2_._CDS_._7751 or FNEF8-bin_25_2_._CDS_._5315 or FNEF8-bin_25_2_._CDS_._7005

15. (S)-3-Hydroxyisobutyryl-CoA hydro-lyase, EC 4.2.1.17
   H2O + Methacrylyl-CoA ⇌ (S)-3-Hydroxyisobutyryl-CoA  (cytosol)
   Genes: FNEF8-bin_25_2_._CDS_._7006 or FNEF8-bin_25_2_._CDS_._5385 or FNEF8-bin_25_2_._CDS_._9853

16. (2S,3S)-3-Hydroxy-2-methylbutanoyl-CoA hydro-liase, EC 4.2.1.17
   2-methyl-3-hydroxy-butyryl-CoA ⇌ H2O + Tiglyl-CoA  (cytosol)
   Genes: (FNEF8-bin_25_2_._CDS_._5385 or FNEF8-bin_25_2_._CDS_._7006 or FNEF8-bin_25_2_._CDS_._9853) or FNEF8-bin_25_2_._CDS_._8783

17. Methylmalonyl CoA epimerase, EC 5.1.99.1
   L-methylmalonyl-CoA ⇌ D-methylmalonyl-CoA  (cytosol)
   Genes: FNEF8-bin_25_2_._CDS_._5963

18. Methylmalonyl CoA CoA carbonylmutase, EC 5.4.99.2
   L-methylmalonyl-CoA ⇌ Succinyl-CoA  (cytosol)
   Genes: FNEF8-bin_25_2_._CDS_._6618 or FNEF8-bin_25_2_._CDS_._7161

19. 3-Methylcrotonoyl-CoA:carbon-dioxide ligase (ADP-forming), EC 6.4.1.4
   ATP + H2CO3 + Dimethylacryloyl-CoA ⇌ ADP + Phosphate + H+ + 3-Methylglutaconyl-CoA  (cytosol)
   Genes: FNEF8-bin_25_2_._CDS_._8771 or FNEF8-bin_25_2_._CDS_._10012

20. (2S)-alpha-Leucine 2,3-aminomutase, EC 5.4.3.7
   L-Leucine ⇌ L-beta-Leucine  (cytosol)
   Genes: FNEF8-bin_25_2_._CDS_._8098

Genes: FNEF8-bin_25_2_._CDS_._9497, FNEF8-bin_25_2_._CDS_._7896, FNEF8-bin_25_2_._CDS_._9087, FNEF8-bin_25_2_._CDS_._8783, FNEF8-bin_25_2_._CDS_._8623, FNEF8-bin_25_2_._CDS_._6580, FNEF8-bin_25_2_._CDS_._5315, FNEF8-bin_25_2_._CDS_._7005, FNEF8-bin_25_2_._CDS_._7751, FNEF8-bin_25_2_._CDS_._7006, FNEF8-bin_25_2_._CDS_._5385, FNEF8-bin_25_2_._CDS_._9853, FNEF8-bin_25_2_._CDS_._5963, FNEF8-bin_25_2_._CDS_._6618, FNEF8-bin_25_2_._CDS_._7161, FNEF8-bin_25_2_._CDS_._8771, FNEF8-bin_25_2_._CDS_._10012, FNEF8-bin_25_2_._CDS_._8098, FNEF8-bin_25_2_._CDS_._6066, FNEF8-bin_25_2_._CDS_._8784, FNEF8-bin_25_2_._CDS_._6051